Model Exported from COBRA Toolbox (hongzhonglu/yeast_GEM_multi_omics_analysis): Steroid biosynthesis
Organism: Saccharomyces cerevisiae S288C
21 reactions and 16 genes.

reaction | equation | compartment | EC | gene rule | PMID
r_0127: acyl-CoA:sterol acyltransferase (oleoyl-CoA:ergosterol), ER membrane | oleoyl-CoA + ergosterol → coenzyme A + ergosteryl oleate | cytoplasm | - | ARE1 [YCR048W] or ARE2 [YNR019W] | -
r_0132: acyl-CoA:sterol acyltransferase (palmitoleoyl-CoA:ergosterol), ER membrane | palmitoleoyl-CoA(4-) + ergosterol ⇌ coenzyme A + ergosteryl palmitoleate | cytoplasm | - | ARE1 [YCR048W] or ARE2 [YNR019W] | -
r_0244: C-s24 sterol reductase | ergosta-5,7,22,24(28)-tetraen-3beta-ol + H+ + NADPH → ergosterol + NADP(+) | cytoplasm | - | ERG4 [YGL012W] | -
r_0698: lanosterol synthase | (S)-2,3-epoxysqualene → lanosterol | cytoplasm | - | ERG7 [YHR072W] | -
r_0317: cytochrome P450 lanosterol 14-alpha-demethylase (NADP) | 2 H+ + lanosterol + 3 NADPH + 3 oxygen → 4,4-dimethyl-5alpha-cholesta-8,14,24-trien-3beta-ol + formate + 4 H2O + 3 NADP(+) | cytoplasm | - | ERG11 [YHR007C] and NCP1 [YHR042W] | -
r_0231: C-14 sterol reductase | 4,4-dimethyl-5alpha-cholesta-8,14,24-trien-3beta-ol + H+ + NADPH → 14-demethyllanosterol + NADP(+) | cytoplasm | - | ERG24 [YNL280C] | -
r_0241: C-4 sterol methyl oxidase (4,4-dimethylzymosterol) | 14-demethyllanosterol + 5 H+ + 3 oxygen + 6 Ferrocytochrome b5 → 4beta-methylzymosterol-4alpha-carboxylic acid + 4 H2O + 6 Ferricytochrome b5 | cytoplasm | - | ERG25 [YGR060W] | -
r_0235: C-3 sterol dehydrogenase (4-methylzymosterol) | 4beta-methylzymosterol-4alpha-carboxylic acid + NAD → 3-dehydro-4-methylzymosterol + carbon dioxide + NADH | cytoplasm | - | ERG26 [YGL001C] | -
r_0236: C-3 sterol keto reductase (4-methylzymosterol) | 3-dehydro-4-methylzymosterol + H+ + NADPH → 4alpha-methylzymosterol + NADP(+) | cytoplasm | - | ERG27 [YLR100W] | -
r_0238: C-4 methyl sterol oxidase | 4alpha-methylzymosterol + H+ + NADPH + oxygen → H2O + NADP(+) + zymosterol intermediate 1a | cytoplasm | - | ERG25 [YGR060W] | -
r_0234: C-3 sterol dehydrogenase | NADP(+) + zymosterol intermediate 1c → carbon dioxide + NADPH + zymosterol intermediate 2 | cytoplasm | - | ERG26 [YGL001C] | -
r_0237: C-3 sterol keto reductase (zymosterol) | H+ + NADPH + zymosterol intermediate 2 → NADP(+) + zymosterol | cytoplasm | - | ERG27 [YLR100W] | -
r_0986: S-adenosyl-methionine delta-24-sterol-c-methyltransferase | S-adenosyl-L-methionine + zymosterol → fecosterol + H+ + S-adenosyl-L-homocysteine | cytoplasm | - | ERG6 [YML008C] | -
r_0243: C-8 sterol isomerase | fecosterol → episterol | cytoplasm | - | ERG2 [YMR202W] | -
r_0242: C-5 sterol desaturase | episterol + H+ + NADPH + oxygen → ergosta-5,7,24(28)-trien-3beta-ol + 2 H2O + NADP(+) | cytoplasm | - | ERG3 [YLR056W] | -
r_1682: cholestenol delta-isomerase, lumped reaction | oxygen + S-adenosyl-L-methionine + zymosterol → ergosta-5,7,22,24(28)-tetraen-3beta-ol + H+ + 2 H2O + S-adenosyl-L-homocysteine | cytoplasm | - | - | -
r_0239: C-4 methyl sterol oxidase | H+ + NADPH + oxygen + zymosterol intermediate 1a → 2 H2O + NADP(+) + zymosterol intermediate 1b | cytoplasm | - | ERG25 [YGR060W] | -
r_0240: C-4 methyl sterol oxidase | NADPH + oxygen + zymosterol intermediate 1b → H2O + NADP(+) + zymosterol intermediate 1c | cytoplasm | - | ERG25 [YGR060W] | -
r_1011: squalene epoxidase (NADP) | H+ + NADPH + oxygen + squalene → (S)-2,3-epoxysqualene + H2O + NADP(+) | cytoplasm | - | ERG1 [YGR175C] | -
r_1012: squalene synthase | 2 farnesyl diphosphate + H+ + NADPH → 2 diphosphate + NADP(+) + squalene | cytoplasm | - | ERG9 [YHR190W] | -
r_1068: UDP-glucose:ergosterol glucosyltransferase | ergosterol + UDP-D-glucose → ergosterol 3-beta-D-glucoside + H+ + UDP | cytoplasm | - | ATG26 [YLR189C] | -